NAD metabolism in Streptococcus criceti
Subsystem of Streptococcus_criceti_MAG_01_testmultiplegenomes (TheMEMOLab/SalmonMicrobialGenomeAtlas_SMGA), a genome-scale metabolic model of Streptococcus criceti. It holds 14 reactions and 11 genes.

- ATP + NAD+ => ADP + H+ + NADP+ in the cytosol. NAD Kinase (EC 2.7.1.23), encoded by Streptococcus_criceti_MAG_01__testmultiplegenomes.RAST.CDS.2056.
- dTTP + NAD+ => dTDP + H+ + NADP+ in the cytosol. NAD kinase (dTTP) (EC 2.7.1.23), encoded by Streptococcus_criceti_MAG_01__testmultiplegenomes.RAST.CDS.2056.
- ATP + H+ + NMN => NAD+ + Diphosphate in the cytosol. nicotinamide-nucleotide adenylyltransferase (EC 2.7.7.1, 2.7.7.18), encoded by Streptococcus_criceti_MAG_01__testmultiplegenomes.RAST.CDS.1560.
- Hydrogen peroxide + H+ + NADH => 2 H2O + NAD+ in the cytosol. NADH peroxidase, encoded by Streptococcus_criceti_MAG_01__testmultiplegenomes.RAST.CDS.2077.
- phosphate + N-Ribosylnicotinamide <=> H+ + Nicotinamide + alpha-D-Ribose 1-phosphate in the cytosol. Purine-Nucleoside Phosphorylase (EC 2.4.2, 2.4.2.1), encoded by (Streptococcus_criceti_MAG_01__testmultiplegenomes.RAST.CDS.1951 or Streptococcus_criceti_MAG_01__testmultiplegenomes.RAST.CDS.1949) or Streptococcus_criceti_MAG_01__testmultiplegenomes.RAST.CDS.1951.
- H2O + Nicotinamide => Nicotinate + Ammonium in the cytosol. nicotinamidase (EC 3.5.1.19), encoded by Streptococcus_criceti_MAG_01__testmultiplegenomes.RAST.CDS.1157.
- ATP + H2O + Nicotinate + 5-Phospho-alpha-D-ribose 1-diphosphate => ADP + Nicotinate D-ribonucleotide + phosphate + Diphosphate in the cytosol. nicotinic acid mononucleotide pyrophosphorylase (EC 6.3.4.21), encoded by Streptococcus_criceti_MAG_01__testmultiplegenomes.RAST.CDS.1646.
- ATP + H+ + Nicotinate D-ribonucleotide => Deamino-NAD+ + Diphosphate in the cytosol. Nicotinate-Nucleotide Adenylyltransferase (EC 2.7.7.1, 2.7.7.18), encoded by Streptococcus_criceti_MAG_01__testmultiplegenomes.RAST.CDS.1560.
- ATP + Deamino-NAD+ + Ammonium => AMP + H+ + NAD+ + Diphosphate in the cytosol. NAD synthase (nh3) (EC 6.3.1.5, 6.3.5.1), encoded by Streptococcus_criceti_MAG_01__testmultiplegenomes.RAST.CDS.1647.
- 5,6-Dimethylbenzimidazole + Nicotinate D-ribonucleotide => N1-(5-Phospho-alpha-D-ribosyl)-5,6-dimethylbenzimidazole + H+ + Nicotinate in the cytosol. Nicotinate-nucleotide dimethylbenzimidazole phosphoribosyltransferase (EC 2.4.2.21), no gene assigned.
- H+ + Nicotinate + 5-Phospho-alpha-D-ribose 1-diphosphate => Nicotinate D-ribonucleotide + Diphosphate in the cytosol. NAPRTase (EC 2.4.2.11), encoded by Streptococcus_criceti_MAG_01__testmultiplegenomes.RAST.CDS.1646.
- H2O + Nicotinate D-ribonucleotide => Nicotinate D-ribonucleoside + phosphate in the cytosol. Nicotinate D-Ribonucleotide Phosphohydrolase (EC 3.1.3.-, 3.1.3.5), encoded by Streptococcus_criceti_MAG_01__testmultiplegenomes.RAST.CDS.844 or Streptococcus_criceti_MAG_01__testmultiplegenomes.RAST.CDS.285.
- H+ + Nicotinate + alpha-D-Ribose 1-phosphate <=> Nicotinate D-ribonucleoside + phosphate in the cytosol. nucleotide phosphatase (EC 2.4.2.1), encoded by Streptococcus_criceti_MAG_01__testmultiplegenomes.RAST.CDS.1949 or Streptococcus_criceti_MAG_01__testmultiplegenomes.RAST.CDS.1951.
- H2O + NMN <=> Ammonium + Nicotinate D-ribonucleotide in the cytosol. Nicotinamide-D-Ribonucleotide Amidohydrolase, encoded by Streptococcus_criceti_MAG_01__testmultiplegenomes.RAST.CDS.1092.

Genes: Streptococcus_criceti_MAG_01__testmultiplegenomes.RAST.CDS.2056, Streptococcus_criceti_MAG_01__testmultiplegenomes.RAST.CDS.1647, Streptococcus_criceti_MAG_01__testmultiplegenomes.RAST.CDS.1646, Streptococcus_criceti_MAG_01__testmultiplegenomes.RAST.CDS.1560, Streptococcus_criceti_MAG_01__testmultiplegenomes.RAST.CDS.1157, Streptococcus_criceti_MAG_01__testmultiplegenomes.RAST.CDS.1949, Streptococcus_criceti_MAG_01__testmultiplegenomes.RAST.CDS.1951, Streptococcus_criceti_MAG_01__testmultiplegenomes.RAST.CDS.2077, Streptococcus_criceti_MAG_01__testmultiplegenomes.RAST.CDS.844, Streptococcus_criceti_MAG_01__testmultiplegenomes.RAST.CDS.285, Streptococcus_criceti_MAG_01__testmultiplegenomes.RAST.CDS.1092